Escherichia_coli_str_K_12_substr_MG1655.mat&Lactobacillus_plantarum_JDM1.mat (Aruldoss-Immanuel/Community_model): Tyrosine metabolism
Organism: Escherichia coli
10 reactions and 6 genes.

reaction | equation | compartment | EC | gene rule | PMID
L_AROND_org1: Arogenate dehydrogenase (NAD+) | L-Arogenate + Nicotinamide adenine dinucleotide ⇌ carbon dioxide + Nicotinamide adenine dinucleotide - reduced + L-tyrosine | c org1 | - | 511145.12.peg.2698_org1 | -
TYRTA_org1: Tyrosine Transaminase | 2-Oxoglutarate + L-tyrosine ⇌ 3-(4-hydroxyphenyl)pyruvate + L-glutamate(1-) | c org1 | - | 511145.12.peg.2098_org1 | -
PPND_org1: prephenate dehydrogenase | Nicotinamide adenine dinucleotide + Prephenate → 3-(4-hydroxyphenyl)pyruvate + carbon dioxide + Nicotinamide adenine dinucleotide - reduced | c org1 | - | 511145.12.peg.2698_org1 | -
PPND2_org1: PrephenateNADP+ oxidoreductase(decarboxylating) | Nicotinamide adenine dinucleotide phosphate + Prephenate → 3-(4-hydroxyphenyl)pyruvate + carbon dioxide + Nicotinamide adenine dinucleotide phosphate - reduced | c org1 | - | 511145.12.peg.2698_org1 | -
TYROXDAc_org1: Tyramine:Oxygen Oxidoreductase (Deaminating) (Flavin-Containing) (Cytosol) | Water + O2 + tyraminium → (4-hydroxyphenyl)acetaldehyde + Hydrogen peroxide + Ammonium | c org1 | - | 511145.12.peg.1449_org1 | -
3HPHACOX_org2: 3-Hydroxyphenylacetate,NADH:oxygen oxidoreductase (3-hydroxylating) | 3-Hydroxyphenylacetate + proton + Nicotinamide adenine dinucleotide - reduced + O2 → (3,4-dihydroxyphenyl)acetate + Water + Nicotinamide adenine dinucleotide | c org2 | - | 644042.15.peg.77_org2 | -
4HP34DHPD_org2: 4-hydroxyphenylacetate,nadh[c]:oxygen oxidoreductase (3-hydroxylating) | 4-hydroxyphenylacetate + proton + Nicotinamide adenine dinucleotide - reduced + O2 → (3,4-dihydroxyphenyl)acetate + Water + Nicotinamide adenine dinucleotide | c org2 | - | 644042.15.peg.77_org2 | -
PPND_org2: prephenate dehydrogenase | Nicotinamide adenine dinucleotide + Prephenate → 3-(4-hydroxyphenyl)pyruvate + carbon dioxide + Nicotinamide adenine dinucleotide - reduced | c org2 | - | 644042.15.peg.1740_org2 | -
TYRTA_org2: Tyrosine Transaminase | 2-Oxoglutarate + L-tyrosine ⇌ 3-(4-hydroxyphenyl)pyruvate + L-glutamate(1-) | c org2 | - | 644042.3.peg.2069_org2 | -
PPND2_org2: PrephenateNADP+ oxidoreductase(decarboxylating) | Nicotinamide adenine dinucleotide phosphate + Prephenate → 3-(4-hydroxyphenyl)pyruvate + carbon dioxide + Nicotinamide adenine dinucleotide phosphate - reduced | c org2 | - | 644042.15.peg.1740_org2 | -